A KEGG organism pathway
Organism: Halalkalibacterium halodurans (Prokaryotes > Bacteria > Bacilli > Halalkalibacterium) (part 7 of 8)
The steps and any description are KEGG's general ones. This genome's genes are matched to them by orthology.

Further reactions:
  Links Menaquinol and Menaquinone. 2 Menaquinol + Oxygen + n H+ <=> 2 Menaquinone + 2 H2O + n H+ (R09492, EC 7.1.1.5). Catalysed by cytochrome aa3-600 menaquinol oxidase subunit II: qoxA (BH2064); cytochrome aa3-600 menaquinol oxidase subunit I: qoxB (BH2065); cytochrome aa3-600 menaquinol oxidase subunit III: qoxC (BH2066); cytochrome aa3-600 menaquinol oxidase subunit IV: qoxD (BH2067).
  Menaquinone <=> Menaquinol. Menaquinone + H+ + NADH <=> Menaquinol + NAD+ (R02964, EC 1.6.5.2). Catalysed by NAD(P)H dehydrogenase (quinone): BH2748; NAD(P)H dehydrogenase (quinone): BH1010; NAD(P)H dehydrogenase (quinone): BH0305.
  2-Polyprenyl-6-methoxy-1,4-benzoquinone <=> 2-Polyprenyl-3-methyl-6-methoxy-1,4-benzoquinone. 2-Polyprenyl-6-methoxy-1,4-benzoquinone + S-Adenosyl-L-methionine <=> 2-Polyprenyl-3-methyl-6-methoxy-1,4-benzoquinone + S-Adenosyl-L-homocysteine (R08774). Catalysed by demethylmenaquinone methyltransferase / 2-methoxy-6-polyprenyl-1,4-benzoquinol methylase: gerCB.
  Links Ubiquinol and Ubiquinone. 2 Ubiquinol + Oxygen + 4 H+ <=> 2 Ubiquinone + 2 H2O + 4 H+ (R11325, EC 7.1.1.7). Catalysed by cytochrome bd ubiquinol oxidase subunit I: BH0878, BH3975; cytochrome bd ubiquinol oxidase subunit II: BH0877, BH3974.
  Carboxynorspermidine <=> Norspermidine. Carboxynorspermidine <=> Norspermidine + CO2 (R09082, EC 4.1.1.96). Catalysed by carboxynorspermidine decarboxylase: BH3958.
  meso-2,6-Diaminoheptanedioate <=> UDP-N-acetylmuramoyl-L-alanyl-gamma-D-glutamyl-meso-2,6-diaminopimelate. ATP + UDP-N-acetylmuramoyl-L-alanyl-D-glutamate + meso-2,6-Diaminoheptanedioate <=> ADP + Orthophosphate + UDP-N-acetylmuramoyl-L-alanyl-gamma-D-glutamyl-meso-2,6-diaminopimelate (R02788, EC 6.3.2.13). Catalysed by UDP-N-acetylmuramoyl-L-alanyl-D-glutamate--2,6-diaminopimelate ligase: murE (BH2571).
  UDP-N-acetylmuramoyl-L-alanyl-gamma-D-glutamyl-meso-2,6-diaminopimelate <=> UDP-N-acetylmuramoyl-L-alanyl-D-glutamyl-6-carboxy-L-lysyl-D-alanyl-D-alanine. ATP + UDP-N-acetylmuramoyl-L-alanyl-gamma-D-glutamyl-meso-2,6-diaminopimelate + D-Alanyl-D-alanine <=> ADP + Orthophosphate + UDP-N-acetylmuramoyl-L-alanyl-D-glutamyl-6-carboxy-L-lysyl-D-alanyl-D-alanine (R04617, EC 6.3.2.10). Catalysed by UDP-N-acetylmuramoyl-tripeptide--D-alanyl-D-alanine ligase: murF (BH2570).
  UDP-N-acetylmuramoyl-L-alanyl-D-glutamyl-6-carboxy-L-lysyl-D-alanyl-D-alanine <=> Undecaprenyl-diphospho-N-acetylmuramoyl-L-alanyl-D-glutamyl-meso-2,6-diaminopimeloyl-D-alanyl-D-alanine. UDP-N-acetylmuramoyl-L-alanyl-D-glutamyl-6-carboxy-L-lysyl-D-alanyl-D-alanine + di-trans,poly-cis-Undecaprenyl phosphate <=> UMP + Undecaprenyl-diphospho-N-acetylmuramoyl-L-alanyl-D-glutamyl-meso-2,6-diaminopimeloyl-D-alanyl-D-alanine (R05630, EC 2.7.8.13). Catalysed by phospho-N-acetylmuramoyl-pentapeptide-transferase: mraY (BH2568).
  Undecaprenyl-diphospho-N-acetylmuramoyl-L-alanyl-D-glutamyl-meso-2,6-diaminopimeloyl-D-alanyl-D-alanine <=> Undecaprenyl-diphospho-N-acetylmuramoyl-(N-acetylglucosamine)-L-alanyl-D-glutamyl-meso-2,6-diaminopimeloyl-D-alanyl-D-alanine. Undecaprenyl-diphospho-N-acetylmuramoyl-L-alanyl-D-glutamyl-meso-2,6-diaminopimeloyl-D-alanyl-D-alanine + UDP-N-acetyl-alpha-D-glucosamine <=> Undecaprenyl-diphospho-N-acetylmuramoyl-(N-acetylglucosamine)-L-alanyl-D-glutamyl-meso-2,6-diaminopimeloyl-D-alanyl-D-alanine + UDP (R05032, EC 2.4.1.227). Catalysed by UDP-N-acetylglucosamine--N-acetylmuramyl-(pentapeptide) pyrophosphoryl-undecaprenol N-acetylglucosamine transferase: murG (BH2565).
  Sucrose <=> D-Glucose + D-Fructose. Sucrose + H2O <=> D-Fructose + D-Glucose (R00801, EC 3.2.1.10, 3.2.1.20, 3.2.1.26). Catalysed by oligo-1,6-glucosidase: BH2903; alpha-glucosidase: BH0704, BH3868; beta-fructofuranosidase: sacA (BH1858).
  alpha,alpha'-Trehalose 6-phosphate <=> D-Glucose. H2O + alpha,alpha'-Trehalose 6-phosphate <=> D-Glucose + D-Glucose 6-phosphate (R00837, EC 3.2.1.93). Catalysed by trehalose-6-phosphate hydrolase: treA (BH0872).
  Cellobiose <=> D-Glucose. Cellobiose + H2O <=> 2 D-Glucose (R00306, EC 3.2.1.21). Catalysed by beta-glucosidase: BH1908; beta-glucosidase: bglA.
  Cellulose <=> Cellodextrin. Cellulose + H2O <=> Cellulose + Cellodextrin (R11307, EC 3.2.1.4). Catalysed by endoglucanase: BH0603.
  Cellodextrin <=> Cellobiose. Cellodextrin + (n-2) H2O <=> (n-2) D-Glucose + Cellobiose (R02887, EC 3.2.1.21). Catalysed by beta-glucosidase: BH1908; beta-glucosidase: bglA.
  Cellodextrin <=> Cellobiose (R11308, EC 3.2.1.4). Catalysed by endoglucanase: BH0603.
  beta-D-Glucoside <=> D-Glucose. beta-D-Glucoside + H2O <=> D-Glucose + ROH (R03527, EC 3.2.1.21). Catalysed by beta-glucosidase: BH1908; beta-glucosidase: bglA.
  D-Glucuronolactone <=> D-Glucarate. D-Glucuronolactone + NAD+ + 2 H2O <=> D-Glucarate + NADH + H+ (R02957, EC 1.2.1.3). Catalysed by aldehyde dehydrogenase (NAD+): gbsA, dhaS, BH0865, BH2010.
  L-Xylulose <=> L-Xylulose 1-phosphate. ATP + L-Xylulose <=> ADP + L-Xylulose 1-phosphate (R01902, EC 2.7.1.5). Catalysed by rhamnulokinase: BH1551.
  L-Arabinose <=> L-Ribulose (R01761, EC 5.3.1.4). Catalysed by L-arabinose isomerase: araA (BH1873).
  O-Succinyl-L-homoserine <=> 2-Oxobutanoate. O-Succinyl-L-homoserine + H2O <=> 2-Oxobutanoate + Succinate + Ammonia (R00999, EC 2.5.1.48). Catalysed by cystathionine gamma-synthase: BH0542, metB, BH1736.
  O-Succinyl-L-homoserine <=> L-Homocysteine. O-Succinyl-L-homoserine + Hydrogen sulfide <=> L-Homocysteine + Succinate (R01288, EC 2.5.1.48). Catalysed by cystathionine gamma-synthase: BH0542, metB, BH1736.
  Indole-3-acetaldehyde <=> Indole-3-acetate. Indole-3-acetaldehyde + NAD+ + H2O <=> Indole-3-acetate + NADH + H+ (R02678, EC 1.2.1.3). Catalysed by aldehyde dehydrogenase (NAD+): gbsA, dhaS, BH0865, BH2010.
  (Indol-3-yl)acetamide <=> Indole-3-acetate. (Indol-3-yl)acetamide + H2O <=> Indole-3-acetate + Ammonia (R03096, EC 3.5.1.4). Catalysed by amidase: BH0025.
  3-Hydroxyanthranilate <=> Cinnavalininate. 2 3-Hydroxyanthranilate + 4 Oxygen <=> Cinnavalininate + 2 Superoxide + 2 Hydrogen peroxide + 2 H+ (R02670, EC 1.11.1.21, 1.11.1.6). Catalysed by catalase: katX (BH1306), katB (BH1980); catalase-peroxidase: BH0906.
  Nicotinate D-ribonucleotide <=> Nicotinate. Nicotinate D-ribonucleotide + Diphosphate + ADP + Orthophosphate <=> Nicotinate + 5-Phospho-alpha-D-ribose 1-diphosphate + ATP + H2O + H+ (R01724, EC 6.3.4.21). Catalysed by nicotinate phosphoribosyltransferase: BH3249.
  Nicotinate D-ribonucleotide <=> Nicotinate D-ribonucleoside. Nicotinate D-ribonucleotide + H2O <=> Nicotinate D-ribonucleoside + Orthophosphate (R03346, EC 3.1.3.5). Catalysed by 5'-nucleotidase: BH3453; 5'-nucleotidase / UDP-sugar diphosphatase: BH0026.
  Nicotinate D-ribonucleoside <=> Nicotinate. Nicotinate D-ribonucleoside + Orthophosphate <=> Nicotinate + alpha-D-Ribose 1-phosphate + H+ (R02295, EC 2.4.2.1). Catalysed by purine-nucleoside phosphorylase: BH1531, BH1532.
  NAD+ <=> NADP+. ATP + NAD+ <=> ADP + NADP+ (R00104, EC 2.7.1.23). Catalysed by NAD+ kinase: BH2848, BH3199.
  NAD+ <=> Nicotinamide. NAD+ + Histone N6-acetyl-L-lysine + H2O <=> Nicotinamide + Histone-L-lysine + O-Acetyl-ADP-ribose + H+ (R10633, EC 2.3.1.286). Catalysed by NAD-dependent protein deacetylase/lipoamidase: BH0907.
  NAD+ <=> Nicotinamide. NAD+ + Protein N6-acetyl-L-lysine + H2O <=> Nicotinamide + Protein lysine + O-Acetyl-ADP-ribose + H+ (R10634, EC 2.3.1.286). Catalysed by NAD-dependent protein deacetylase/lipoamidase: BH0907.
  dGDP <=> dGTP. dGTP + Pyruvate <=> dGDP + Phosphoenolpyruvate (R01858, EC 2.7.1.40). Catalysed by pyruvate kinase: pykA.
  dGDP <=> dGMP. ATP + dGMP <=> ADP + dGDP (R02090, EC 2.7.4.8). Catalysed by guanylate kinase: gmk.
  dCDP <=> dCMP. ATP + dCMP <=> ADP + dCDP (R01665, EC 2.7.4.25). Catalysed by CMP/dCMP kinase: cmk.
  4-Methyl-2-oxopentanoate <=> L-Leucine. L-Leucine + H2O + NAD+ <=> 4-Methyl-2-oxopentanoate + Ammonia + NADH + H+ (R01088, EC 1.4.1.9). Catalysed by leucine dehydrogenase: BH2765.
  Links Enzyme N6-(lipoyl)lysine + 4-Methyl-2-oxopentanoate and [Dihydrolipoyllysine-residue (2-methylpropanoyl)transferase] S-(3-methylbutanoyl)dihydrolipoyllysine. 4-Methyl-2-oxopentanoate + Enzyme N6-(lipoyl)lysine <=> [Dihydrolipoyllysine-residue (2-methylpropanoyl)transferase] S-(3-methylbutanoyl)dihydrolipoyllysine + CO2 (R01702, EC 1.2.4.4). Catalysed by 2-oxoisovalerate dehydrogenase E1 component subunit alpha: BH0213, bfmBAA; 2-oxoisovalerate dehydrogenase E1 component subunit beta: BH0214, bfmBAB.
  L-Alanine <=> Pyruvate. L-Alanine + NAD+ + H2O <=> Pyruvate + Ammonia + NADH + H+ (R00396, EC 1.4.1.1). Catalysed by alanine dehydrogenase: ald (BH2329), BH3180.
  L-Alanine <=> D-Alanine (R00401, EC 5.1.1.1). Catalysed by alanine racemase: BH0520.
  2,3-Dihydroxytoluene <=> 2-Hydroxy-6-keto-2,4-heptadienoate. 2,3-Dihydroxytoluene + Oxygen <=> 2-Hydroxy-6-keto-2,4-heptadienoate (R04089, EC 1.13.11.2). Catalysed by catechol 2,3-dioxygenase: BH3305.
  N(omega)-Hydroxyarginine <=> Nitric oxide. 2 N(omega)-Hydroxyarginine + Reduced flavodoxin + 2 Oxygen <=> 2 L-Citrulline + 2 Nitric oxide + Oxidized flavodoxin + 2 H2O (R11713, EC 1.14.14.47). Catalysed by nitric-oxide synthase, bacterial: BH0823.
  4-Guanidinobutanamide <=> 4-Guanidinobutanoate. 4-Guanidinobutanamide + H2O <=> 4-Guanidinobutanoate + Ammonia (R03180, EC 3.5.1.4). Catalysed by amidase: BH0025.
  D-Arginine <=> 5-Guanidino-2-oxopentanoate. D-Arginine + 2-Oxo acid <=> 5-Guanidino-2-oxopentanoate + D-Amino acid (R02924, EC 2.6.1.21). Catalysed by D-alanine transaminase: BH2811.
  L-Arginine <=> N(omega)-Hydroxyarginine. 2 L-Arginine + 2 Reduced flavodoxin + 2 Oxygen <=> 2 N(omega)-Hydroxyarginine + 2 Oxidized flavodoxin + 2 H2O (R11712, EC 1.14.14.47). Catalysed by nitric-oxide synthase, bacterial: BH0823.
  L-Citrulline <=> L-Arginine. 2 L-Arginine + 3 Reduced flavodoxin + 4 Oxygen <=> 2 L-Citrulline + 2 Nitric oxide + 3 Oxidized flavodoxin + 4 H2O (R11711, EC 1.14.14.47). Catalysed by nitric-oxide synthase, bacterial: BH0823.
  Indole <=> L-Tryptophan. L-Serine + Indole <=> L-Tryptophan + H2O (R00674, EC 4.2.1.20). Catalysed by tryptophan synthase alpha chain: trpA; tryptophan synthase beta chain: trpB.
  D-Gluconic acid <=> 6-Phospho-D-gluconate. ATP + D-Gluconic acid <=> ADP + 6-Phospho-D-gluconate (R01737, EC 2.7.1.12). Catalysed by gluconokinase: gntK (BH2676).
  2-Dehydro-3-deoxy-D-gluconate <=> (4S)-4,6-Dihydroxy-2,5-dioxohexanoate. 2-Dehydro-3-deoxy-D-gluconate + NAD+ <=> (4S)-4,6-Dihydroxy-2,5-dioxohexanoate + NADH + H+ (R01542, EC 1.1.1.127). Catalysed by 2-dehydro-3-deoxy-D-gluconate 5-dehydrogenase: kduD (BH2167).
  O-Phospho-L-serine <=> L-Cysteine. O-Phospho-L-serine + Hydrogen sulfide <=> L-Cysteine + Orthophosphate (R07274, EC 2.5.1.47). Catalysed by cysteine synthase: cysK, BH3271.
  Thiamine <=> 5-(2-Hydroxyethyl)-4-methylthiazole + 4-Amino-5-hydroxymethyl-2-methylpyrimidine. Thiamine + H2O <=> 4-Amino-5-hydroxymethyl-2-methylpyrimidine + 5-(2-Hydroxyethyl)-4-methylthiazole + H+ (R02133, EC 3.5.99.2). Catalysed by thiaminase (transcriptional activator TenA): tenA (BH2679).
  N-Formyl-4-amino-5-aminomethyl-2-methylpyrimidine <=> 4-Amino-5-aminomethyl-2-methylpyrimidine. N-Formyl-4-amino-5-aminomethyl-2-methylpyrimidine + H2O <=> 4-Amino-5-aminomethyl-2-methylpyrimidine + Formate (R11313, EC 3.5.1.-). Catalysed by formylaminopyrimidine deformylase: BH2678.
  4-Amino-5-aminomethyl-2-methylpyrimidine <=> 4-Amino-5-hydroxymethyl-2-methylpyrimidine. 4-Amino-5-aminomethyl-2-methylpyrimidine + H2O <=> 4-Amino-5-hydroxymethyl-2-methylpyrimidine + Ammonia (R09993, EC 3.5.99.2). Catalysed by thiaminase (transcriptional activator TenA): tenA.
  Thymine <=> Thymidine. Thymidine + Orthophosphate <=> Thymine + 2-Deoxy-D-ribose 1-phosphate (R01570, EC 2.4.2.2). Catalysed by pyrimidine-nucleoside phosphorylase: pdp.
  Thymidine <=> dTMP. ATP + Thymidine <=> ADP + dTMP (R01567, EC 2.7.1.21). Catalysed by thymidine kinase: tdk (BH3779).
  dTTP <=> dTMP. dTTP + H2O <=> dTMP + Diphosphate (R11323, EC 3.6.1.-). Catalysed by nucleoside triphosphate pyrophosphatase: maf.
  Thymidine <=> dTMP. dTMP + H2O <=> Thymidine + Orthophosphate (R01569, EC 3.1.3.5). Catalysed by 5'-nucleotidase: BH3453; 5'-nucleotidase / UDP-sugar diphosphatase: BH0026.
  7,8-Diaminononanoate <=> 8-Amino-7-(carboxyamino)nonanoate. 7,8-Diaminononanoate + CO2 <=> 8-Amino-7-(carboxyamino)nonanoate (R12933, EC 6.3.3.3). Catalysed by dethiobiotin synthetase: BH0783.
  3-Hydroxypimeloyl-CoA <=> 3-Oxopimeloyl-CoA. 3-Hydroxypimeloyl-CoA + NAD+ <=> 3-Oxopimeloyl-CoA + NADH + H+ (R05305, EC 1.1.1.35). Catalysed by 3-hydroxyacyl-CoA dehydrogenase: BH3488.
  3-Oxopimeloyl-CoA <=> Glutaryl-CoA. 3-Oxopimeloyl-CoA + CoA <=> Glutaryl-CoA + Acetyl-CoA (R05586, EC 2.3.1.16). Catalysed by acetyl-CoA acyltransferase: BH3487.
  Biotin <=> Biotinyl-5'-AMP. ATP + Biotin <=> Diphosphate + Biotinyl-5'-AMP (R01074, EC 6.3.4.15). Catalysed by BirA family transcriptional regulator, biotin operon repressor / biotin---[acetyl-CoA-carboxylase] ligase: birA (BH1685).
  Biotinyl-5'-AMP <=> Holo-[carboxylase]. Biotinyl-5'-AMP + Apo-[carboxylase] <=> AMP + Holo-[carboxylase] (R05145, EC 6.3.4.15). Catalysed by BirA family transcriptional regulator, biotin operon repressor / biotin---[acetyl-CoA-carboxylase] ligase: birA.
  Allantoate <=> (S)-Ureidoglycine. Allantoate + H2O <=> (S)-Ureidoglycine + Ammonia + CO2 (R02423, EC 3.5.3.9). Catalysed by allantoate deiminase: BH0761.
  Urea <=> HCO3-. Urea + 2 H2O <=> HCO3- + 2 Ammonia (R13420, EC 3.5.1.5). Catalysed by urease subunit alpha: ureC (BH0254); urease subunit beta: ureB (BH0253); urease subunit gamma: ureA (BH0252).
  HCO3- <=> CO2. HCO3- + H+ <=> CO2 + H2O (R10092, EC 4.2.1.1). Catalysed by carbonic anhydrase: BH3286; carbonic anhydrase: cah (BH0360); carbonic anhydrase: BH0211, BH3289.
  (S)-Ureidoglycine <=> Glycine. (S)-Ureidoglycine + Glyoxylate <=> Glycine + Oxalureate (R10908, EC 2.6.1.112). Catalysed by (S)-ureidoglycine---glyoxylate transaminase: BH0762.
  Starch <=> Dextrin. Starch <=> Dextrin + Maltose (R02112, EC 3.2.1.1, 3.2.1.133). Catalysed by alpha-amylase: BH0413; cyclomaltodextrinase / maltogenic alpha-amylase / neopullulanase: BH2927.
  Cyclomaltodextrin <=> Maltodextrin. Cyclomaltodextrin + H2O <=> Maltodextrin (R03122, EC 3.2.1.54). Catalysed by cyclomaltodextrinase / maltogenic alpha-amylase / neopullulanase: BH2927.
  Maltodextrin <=> Maltose. Maltodextrin + H2O <=> Maltose (R11262, EC 3.2.1.1, 3.2.1.133). Catalysed by alpha-amylase: BH0413; cyclomaltodextrinase / maltogenic alpha-amylase / neopullulanase: BH2927.
  Maltose <=> D-Glucose. Maltose + H2O <=> 2 D-Glucose (R00028, EC 3.2.1.20). Catalysed by alpha-glucosidase: BH0704, BH3868.
  S-Adenosyl-L-homocysteine <=> S-Inosyl-L-homocysteine. S-Adenosyl-L-homocysteine + H2O <=> S-Inosyl-L-homocysteine + Ammonia (R00193, EC 3.5.4.28). Catalysed by 5-methylthioadenosine/S-adenosylhomocysteine deaminase: BH0185, BH0746, BH1692.
  Tetrahydrobiopterin <=> 7,8-Dihydrobiopterin. Tetrahydrobiopterin + NADP+ <=> 7,8-Dihydrobiopterin + NADPH + H+ (R11765, EC 1.5.1.3). Catalysed by dihydrofolate reductase: dfrA.
  Naringenin <=> Naringenin 7-O-beta-D-glucoside. Naringenin 7-O-beta-D-glucoside + H2O <=> Naringenin + beta-D-Glucose (R13081, EC 3.2.1.21). Catalysed by beta-glucosidase: BH1908; beta-glucosidase: bglA.
  L-2,4-Diaminobutanoate <=> 1,3-Diaminopropane. L-2,4-Diaminobutanoate <=> 1,3-Diaminopropane + CO2 (R07650, EC 4.1.1.86). Catalysed by L-2,4-diaminobutyrate decarboxylase: BH0566, ddc (BH2623).
  (S)-4-Hydroxymandelonitrile <=> Dhurrin. Dhurrin + H2O <=> (S)-4-Hydroxymandelonitrile + beta-D-Glucose (R10035, EC 3.2.1.21). Catalysed by beta-glucosidase: BH1908; beta-glucosidase: bglA.
  Reduced FMN <=> FMN. Reduced FMN + NADP+ <=> FMN + NADPH + H+ (R05706, EC 1.5.1.38, 1.5.1.39). Catalysed by FMN reductase: ssuE; FMN reductase [NAD(P)H]: BH2953.
  Reduced FMN <=> Prenylated FMNH2. Dimethylallyl phosphate + Reduced FMN <=> Prenylated FMNH2 + Orthophosphate (R11225, EC 2.5.1.129). Catalysed by flavin prenyltransferase: BH1651.
  L-Ribulose 5-phosphate <=> L-Ribulose. ATP + L-Ribulose <=> ADP + L-Ribulose 5-phosphate (R02439, EC 2.7.1.16). Catalysed by L-ribulokinase: araB.
  S-(Hydroxymethyl)glutathione <=> S-Formylglutathione. S-(Hydroxymethyl)glutathione + NAD+ <=> S-Formylglutathione + NADH + H+ (R06983, EC 1.1.1.284). Catalysed by S-(hydroxymethyl)glutathione dehydrogenase / alcohol dehydrogenase: adhB.
  Molybdoenzyme molybdenum cofactor <=> Guanylyl molybdenum cofactor. Molybdoenzyme molybdenum cofactor + GTP <=> Guanylyl molybdenum cofactor + Diphosphate (R11581, EC 2.7.7.77). Catalysed by molybdenum cofactor guanylyltransferase: mobA (BH3017).
  Molybdoenzyme molybdenum cofactor <=> Cytidylyl molybdenum cofactor. Molybdoenzyme molybdenum cofactor + CTP <=> Cytidylyl molybdenum cofactor + Diphosphate (R11582, EC 2.7.7.76). Catalysed by molybdenum cofactor cytidylyltransferase: BH0751.
  Dopamine <=> 3-Methoxytyramine. S-Adenosyl-L-methionine + Dopamine <=> S-Adenosyl-L-homocysteine + 3-Methoxytyramine (R04301, EC 2.1.1.6). Catalysed by catechol O-methyltransferase: mdmC (BH1828).
  Homovanillate <=> 3,4-Dihydroxyphenylacetate. S-Adenosyl-L-methionine + 3,4-Dihydroxyphenylacetate <=> S-Adenosyl-L-homocysteine + Homovanillate (R03304, EC 2.1.1.6). Catalysed by catechol O-methyltransferase: mdmC.
  5-Oxoproline <=> L-Glutamate. ATP + 5-Oxoproline + 2 H2O <=> ADP + Orthophosphate + L-Glutamate (R00251, EC 3.5.2.9). Catalysed by 5-oxoprolinase (ATP-hydrolysing) subunit A: BH1821.
  Propanoate <=> Propanoyl-CoA. ATP + Propanoate + CoA <=> AMP + Diphosphate + Propanoyl-CoA (R00925, EC 6.2.1.1). Catalysed by acetyl-CoA synthetase: BH1137, BH3201, acsA.
  Propanoate <=> Propanoyl-CoA. Acetyl-CoA + Propanoate <=> Acetate + Propanoyl-CoA (R00928, EC 2.8.3.1). Catalysed by propionate CoA-transferase: BH3898.
  Propanoate <=> Propanoyl phosphate. ATP + Propanoate <=> ADP + Propanoyl phosphate (R01353, EC 2.7.2.1). Catalysed by acetate kinase: ackA.
  D-Tagatose 6-phosphate <=> D-Tagatose 1,6-bisphosphate. D-Tagatose 6-phosphate + ATP <=> D-Tagatose 1,6-bisphosphate + ADP (R03236, EC 2.7.1.11). Catalysed by 6-phosphofructokinase 1: pfk.
  D-Tagatose 6-phosphate <=> D-Tagatose 1,6-bisphosphate. CTP + D-Tagatose 6-phosphate <=> CDP + D-Tagatose 1,6-bisphosphate (R03237, EC 2.7.1.11). Catalysed by 6-phosphofructokinase 1: pfk.
  D-Tagatose 6-phosphate <=> D-Tagatose 1,6-bisphosphate. UTP + D-Tagatose 6-phosphate <=> UDP + D-Tagatose 1,6-bisphosphate (R03238, EC 2.7.1.11). Catalysed by 6-phosphofructokinase 1: pfk.
  D-Tagatose 6-phosphate <=> D-Tagatose 1,6-bisphosphate. ITP + D-Tagatose 6-phosphate <=> IDP + D-Tagatose 1,6-bisphosphate (R03239, EC 2.7.1.11). Catalysed by 6-phosphofructokinase 1: pfk.
  myo-Inositol 4-phosphate <=> myo-Inositol. myo-Inositol 4-phosphate + H2O <=> myo-Inositol + Orthophosphate (R01186, EC 3.1.3.25). Catalysed by myo-inositol-1(or 4)-monophosphatase: BH2635.
  Glycerone <=> Glycerone phosphate. Phosphoenolpyruvate + Glycerone <=> Pyruvate + Glycerone phosphate (R01012, EC 2.7.1.121). Catalysed by phosphoenolpyruvate---glycerone phosphotransferase subunit DhaK: BH3397; phosphoenolpyruvate---glycerone phosphotransferase subunit DhaL: BH3396; phosphoenolpyruvate---glycerone phosphotransferase subunit DhaM: BH3395.
  4-Aminobutyraldehyde <=> 4-Aminobutanoate. 4-Aminobutyraldehyde + NADP+ + H2O <=> 4-Aminobutanoate + NADPH + H+ (R01986, EC 1.2.1.3). Catalysed by aldehyde dehydrogenase (NAD+): gbsA, dhaS, BH0865, BH2010.
  4-Aminobutyraldehyde <=> 4-Aminobutanoate. 4-Aminobutyraldehyde + NAD+ + H2O <=> 4-Aminobutanoate + NADH + H+ (R02549, EC 1.2.1.3). Catalysed by aldehyde dehydrogenase (NAD+): gbsA, dhaS, BH0865, BH2010.
  Carboxyspermidine <=> Spermidine. Carboxyspermidine <=> Spermidine + CO2 (R09081, EC 4.1.1.96). Catalysed by carboxynorspermidine decarboxylase: BH3958.
  Agmatine <=> N1-[(S)-3-amino-3-carboxypropyl]agmatine. N1-[(S)-3-amino-3-carboxypropyl]agmatine + NADP+ + H2O <=> Agmatine + L-Aspartate 4-semialdehyde + NADPH + H+ (R13291, EC 1.5.1.55). Catalysed by carboxyaminopropylagmatine dehydrogenase: BH3957.
  N1-[(S)-3-amino-3-carboxypropyl]agmatine <=> N1-(3-Aminopropyl)agmatine. N1-[(S)-3-amino-3-carboxypropyl]agmatine <=> N1-(3-Aminopropyl)agmatine + CO2 (R13284, EC 4.1.1.127). Catalysed by carboxyaminopropylagmatine decarboxylase: BH3958.
  L-Adrenaline <=> L-Metanephrine. S-Adenosyl-L-methionine + L-Adrenaline <=> S-Adenosyl-L-homocysteine + L-Metanephrine (R02920, EC 2.1.1.6). Catalysed by catechol O-methyltransferase: mdmC.
  3,4-Dihydroxymandelaldehyde <=> 3,4-Dihydroxyphenylethyleneglycol. 3,4-Dihydroxyphenylethyleneglycol + NAD+ <=> 3,4-Dihydroxymandelaldehyde + NADH + H+ (R04880, EC 1.1.1.1). Catalysed by S-(hydroxymethyl)glutathione dehydrogenase / alcohol dehydrogenase: adhB; alcohol dehydrogenase, propanol-preferring: BH0538.
  3,4-Dihydroxyphenylethyleneglycol <=> 3-Methoxy-4-hydroxyphenylethyleneglycol. S-Adenosyl-L-methionine + 3,4-Dihydroxyphenylethyleneglycol <=> S-Adenosyl-L-homocysteine + 3-Methoxy-4-hydroxyphenylethyleneglycol (R04881, EC 2.1.1.6). Catalysed by catechol O-methyltransferase: mdmC.
  3,4-Dihydroxymandelate <=> 3-Methoxy-4-hydroxymandelate. S-Adenosyl-L-methionine + 3,4-Dihydroxymandelate <=> S-Adenosyl-L-homocysteine + 3-Methoxy-4-hydroxymandelate (R04887, EC 2.1.1.6). Catalysed by catechol O-methyltransferase: mdmC.
  L-Noradrenaline <=> L-Normetanephrine. S-Adenosyl-L-methionine + L-Noradrenaline <=> S-Adenosyl-L-homocysteine + L-Normetanephrine (R02534, EC 2.1.1.6). Catalysed by catechol O-methyltransferase: mdmC.
  Creatinine <=> Creatine. Creatinine + H2O <=> Creatine (R01884, EC 3.5.2.10). Catalysed by creatinine amidohydrolase: BH0226.
  L-Glutamate 5-semialdehyde <=> L-Glutamate. L-Glutamate 5-semialdehyde + NAD+ + H2O <=> L-Glutamate + NADH + H+ (R00245, EC 1.2.1.88). Catalysed by 1-pyrroline-5-carboxylate dehydrogenase: BH2737, BH3940.
  3'-Phosphoadenylyl sulfate <=> Adenylyl sulfate. 3'-Phosphoadenylyl sulfate + H2O <=> Adenylyl sulfate + Orthophosphate (R00508, EC 3.1.3.7). Catalysed by bifunctional oligoribonuclease and PAP phosphatase NrnA: BH3173.
  Galactitol <=> Galactitol 1-phosphate. Galactitol + Protein N(pi)-phospho-L-histidine <=> Galactitol 1-phosphate + Protein histidine (R05570, EC 2.7.1.200). Catalysed by galactitol PTS system EIIA component: gatA (BH0192); galactitol PTS system EIIB component: gatB (BH0191); galactitol PTS system EIIC component: gatC (BH0190).
  D-Galactose <=> D-Tagatose (R13545, EC 5.3.1.4). Catalysed by L-arabinose isomerase: araA.
  Arabinan <=> L-Arabinose. Arabinan + H2O <=> Arabinan + L-Arabinose (R01762, EC 3.2.1.55). Catalysed by alpha-L-arabinofuranosidase: abfA (BH1861), BH1874.
  Lactose <=> alpha-D-Glucose + D-Galactose. Lactose + H2O <=> alpha-D-Glucose + D-Galactose (R01678, EC 3.2.1.23). Catalysed by beta-galactosidase: BH2723.
  Raffinose <=> Sucrose. Raffinose + H2O <=> D-Galactose + Sucrose (R01103, EC 3.2.1.22). Catalysed by alpha-galactosidase: melA (BH2228); alpha-galactosidase: BH1870, BH2223.
  Raffinose <=> Melibiose. Raffinose + H2O <=> Melibiose + D-Fructose (R02410, EC 3.2.1.26). Catalysed by beta-fructofuranosidase: sacA.
  Melibiose <=> D-Glucose. Melibiose + H2O <=> D-Galactose + D-Glucose (R01101, EC 3.2.1.22). Catalysed by alpha-galactosidase: melA; alpha-galactosidase: BH1870, BH2223.
  Stachyose <=> D-Gal alpha 1->6D-Gal alpha 1->6D-Glucose. Stachyose + H2O <=> D-Gal alpha 1->6D-Gal alpha 1->6D-Glucose + D-Fructose (R03635, EC 3.2.1.26). Catalysed by beta-fructofuranosidase: sacA.
  D-Gal alpha 1->6D-Gal alpha 1->6D-Glucose <=> D-Galactose. D-Gal alpha 1->6D-Gal alpha 1->6D-Glucose + H2O <=> D-Galactose + Melibiose (R05549, EC 3.2.1.22). Catalysed by alpha-galactosidase: melA; alpha-galactosidase: BH1870, BH2223.
  Raffinose <=> Stachyose. Stachyose + H2O <=> Raffinose + D-Galactose (R03634, EC 3.2.1.22). Catalysed by alpha-galactosidase: melA; alpha-galactosidase: BH1870, BH2223.
  sn-Glycerol 3-phosphate <=> Glycerone phosphate. sn-Glycerol 3-phosphate + NAD+ <=> Glycerone phosphate + NADH + H+ (R00842, EC 1.1.1.94). Catalysed by glycerol-3-phosphate dehydrogenase (NAD(P)+): gpsA (BH1640).
  sn-Glycerol 3-phosphate <=> Glycerone phosphate. sn-Glycerol 3-phosphate + NADP+ <=> Glycerone phosphate + NADPH + H+ (R00844, EC 1.1.1.94). Catalysed by glycerol-3-phosphate dehydrogenase (NAD(P)+): gpsA.
  sn-Glycerol 3-phosphate <=> Glycerol. ATP + Glycerol <=> ADP + sn-Glycerol 3-phosphate (R00847, EC 2.7.1.30). Catalysed by glycerol kinase: glpK (BH1093).
  sn-Glycerol 3-phosphate <=> Glycerone phosphate. sn-Glycerol 3-phosphate + FAD <=> Glycerone phosphate + FADH2 (R00848, EC 1.1.5.3). Catalysed by glycerol-3-phosphate dehydrogenase: glpD (BH1095).
  sn-Glycerol 3-phosphate <=> 1-Acyl-sn-glycerol 3-phosphate. Acyl phosphate + sn-Glycerol 3-phosphate <=> 1-Acyl-sn-glycerol 3-phosphate + Orthophosphate (R12241, EC 2.3.1.275). Catalysed by acyl phosphate:glycerol-3-phosphate acyltransferase: BH1639.
  1,2-Diacyl-sn-glycerol <=> Phosphatidate. ATP + 1,2-Diacyl-sn-glycerol <=> ADP + Phosphatidate (R02240, EC 2.7.1.107). Catalysed by diacylglycerol kinase (ATP): BH0676.
  1,2-Diacyl-sn-glycerol <=> 3-D-Glucosyl-1,2-diacylglycerol. UDP-glucose + 1,2-Diacyl-sn-glycerol <=> UDP + 3-D-Glucosyl-1,2-diacylglycerol (R02689, EC 2.4.1.315). Catalysed by processive 1,2-diacylglycerol beta-glucosyltransferase: BH1957.
  3-D-Glucosyl-1,2-diacylglycerol <=> Diglucosyldiacylglycerol. 3-D-Glucosyl-1,2-diacylglycerol + UDP-glucose <=> Diglucosyldiacylglycerol + UDP (R04377, EC 2.4.1.315). Catalysed by processive 1,2-diacylglycerol beta-glucosyltransferase: BH1957.
  N-Acetyl-D-glucosamine 6-phosphate <=> D-Glucosamine 6-phosphate. N-Acetyl-D-glucosamine 6-phosphate + H2O <=> D-Glucosamine 6-phosphate + Acetate (R02059, EC 3.5.1.25). Catalysed by N-acetylglucosamine-6-phosphate deacetylase: nagA (BH0421).
  N-Acetyl-D-glucosamine 6-phosphate <=> N-Acetylmuramic acid 6-phosphate. (R)-Lactate + N-Acetyl-D-glucosamine 6-phosphate <=> N-Acetylmuramic acid 6-phosphate + H2O (R08555, EC 4.2.1.126). Catalysed by N-acetylmuramic acid 6-phosphate etherase: BH3575.
  Lactosylceramide <=> Globotriaosylceramide. H2O + Globotriaosylceramide <=> D-Galactose + Lactosylceramide (R05961, EC 3.2.1.22). Catalysed by alpha-galactosidase: melA; alpha-galactosidase: BH1870, BH2223.
  Pectate <=> 4-(4-Deoxy-alpha-D-gluc-4-enuronosyl)-D-galacturonate. Pectate <=> 4-(4-Deoxy-alpha-D-gluc-4-enuronosyl)-D-galacturonate + Pectate (R02361, EC 4.2.2.2, 4.2.2.9). Catalysed by pectate lyase: BH0698, BH3819; pectate disaccharide-lyase: pelX (BH0494).
  5-Dehydro-4-deoxy-D-glucuronate <=> (4S)-4,6-Dihydroxy-2,5-dioxohexanoate (R04383, EC 5.3.1.17). Catalysed by 4-deoxy-L-threo-5-hexosulose-uronate ketol-isomerase: kduI (BH2166).
  4-Deoxy-L-threo-hex-4-enopyranuronate <=> 5-Dehydro-4-deoxy-D-glucuronate (R13196, EC 4.2.99.25). Catalysed by unsaturated pyranuronate lyase: kdgF (BH0496).
  CDP-diacylglycerol <=> Phosphatidylglycerophosphate. CDP-diacylglycerol + sn-Glycerol 3-phosphate <=> CMP + Phosphatidylglycerophosphate (R01801, EC 2.7.8.5). Catalysed by CDP-diacylglycerol---glycerol-3-phosphate 3-phosphatidyltransferase: pgsA (BH2386).
  Phosphatidylglycerophosphate <=> Phosphatidylglycerol. Phosphatidylglycerophosphate + H2O <=> Phosphatidylglycerol + Orthophosphate (R02029, EC 3.1.3.27). Catalysed by phosphatidylglycerophosphatase: BH1322.
  Cardiolipin <=> Phosphatidylglycerol. 2 Phosphatidylglycerol <=> Cardiolipin + Glycerol (R07390, EC 2.7.8.-). Catalysed by cardiolipin synthase A/B: BH2858, BH3803.
  D-Glucose 6-phosphate <=> D-Glucose. ATP + D-Glucose <=> ADP + D-Glucose 6-phosphate (R00299, EC 2.7.1.2). Catalysed by glucokinase: BH0797, glk.
  D-Glucose 6-phosphate <=> D-Fructose 6-phosphate (R00771, EC 5.3.1.9). Catalysed by glucose-6-phosphate isomerase: pgi.
  D-Ornithine <=> 5-Amino-2-oxopentanoic acid. D-Ornithine + 2-Oxo acid <=> 5-Amino-2-oxopentanoic acid + D-Amino acid (R02459, EC 2.6.1.21). Catalysed by D-alanine transaminase: BH2811.
  Lactosylceramide <=> Glucosylceramide. Lactosylceramide + H2O <=> Glucosylceramide + D-Galactose (R03355, EC 3.2.1.23). Catalysed by beta-galactosidase: BH2723.

This pathway is Metabolic pathways - Halalkalibacterium halodurans.
KEGG pathway bha01100
